1522315.4 (emmamglass/ProbioticsAndWomensHealth): Terpenoid backbone biosynthesis
Organism: Numidum massiliense
13 reactions and 15 genes.
The model file names no subsystems; reactions are grouped by the subsystem or pathway that their identifiers have in BiGG, VMH, KEGG or MetaCyc, so a group may be only a fragment of its pathway.
Gene identifiers with a prefix, such as ntr:B0W44_00555, appear to be sequence matches in KEGG and can belong to other species.

1. 2-C-methyl-D-erythritol 2,4-cyclodiphosphate synthase, EC 4.6.1.12
   2-C-methyl-D-erythritol2-4-cyclodiphosphate + CMP => 2-phospho-4--cytidine5-diphospho-2-C-methyl-D-erythritol  (cytosol)
   Genes: ntr:B0W44_00555

2. Cdp-Me Kinase, EC 2.7.1.148
   4--cytidine5-diphospho-2-C-methyl-D-erythritol + ATP <=> ADP + H+ + 2-phospho-4--cytidine5-diphospho-2-C-methyl-D-erythritol  (cytosol)
   Genes: ntr:B0W44_00245

3. (E)-4-hydroxy-3-methylbut-2-en-1-yl-diphosphate:oxidized ferredoxin, EC 1.17.7.1
   2 H+ + 2-C-methyl-D-erythritol2-4-cyclodiphosphate + 2 Reducedferredoxin <=> H2O + 1-Hydroxy-2-methyl-2-butenyl 4-diphosphate + 2 Oxidizedferredoxin  (cytosol)
   Genes: ntr:B0W44_02825 or azz:DEW08_08080

4. (E)-4-hydroxy-3-methylbut-2-en-1-yl diphosphate reductase, EC 1.17.1.2
   1-Hydroxy-2-methyl-2-butenyl 4-diphosphate + NADH + H+ => H2O + NAD + DMAPP  (cytosol)
   Genes: mtho:MOTHE_c13140 or ntr:B0W44_08460 or sth:STH1670

5. Isopentenylpyrophosphate Isomerase, EC 5.3.3.2
   Isopentenyldiphosphate <=> DMAPP  (cytosol)
   Genes: psab:PSAB_22595 or oll:CW732_14435

6. (2E,6E)-farnesyl diphosphate synthetase, EC 2.5.1.1
   Isopentenyldiphosphate + DMAPP => PPi + H+ + Geranyldiphosphate  (cytosol)
   Genes: ntr:B0W44_13350

7. (2E,6E)-farnesyl diphosphate synthase, EC 2.5.1.10
   Geranyldiphosphate + Isopentenyldiphosphate => PPi + H+ + Farnesyldiphosphate  (cytosol)
   Genes: ntr:B0W44_13350

8. Heppp Synthase, EC 2.5.1.30
   Farnesyldiphosphate + 4 Isopentenyldiphosphate => all-trans-Heptaprenyl diphosphate + 4 PPi + 4 H+  (cytosol)
   Genes: ntr:B0W44_13795 or ntr:B0W44_13785

9. Trans,Trans-Farnesyl-Diphosphate:Isopentenyl-Diphosphate Farnesyltranstransferase, EC 2.5.1.29
   Isopentenyldiphosphate + Farnesyldiphosphate => Geranylgeranyl diphosphate + PPi + H+  (cytosol)
   Genes: ntr:B0W44_13350

10. (2E,6E)-Farnesyl-Diphosphate:Isopentenyl-Diphosphate Farnesyltranstransferase (Adding 5 Isopentenyl Units), EC 2.5.1.90
   5 Isopentenyldiphosphate + Farnesyldiphosphate => 5 PPi + 5 H+ + Farnesylfarnesylgeraniol  (cytosol)
   Genes: ccau:EG346_14510

11. (E)-4-hydroxy-3-methylbut-2-en-1-yl diphosphate reductase, EC 1.17.1.2
   NADPH + H+ + 1-Hydroxy-2-methyl-2-butenyl 4-diphosphate => H2O + NADP + Isopentenyldiphosphate  (cytosol)
   Genes: mtho:MOTHE_c13140 or ntr:B0W44_08460 or sth:STH1670

12. Di-Trans,Poly-Cis-Decaprenyl-Diphosphate:Isopentenyl-Diphosphate, EC 2.5.1.31
   trans,trans,cis-Geranylgeranyl diphosphate + 7 Isopentenyldiphosphate => 7 PPi + 7 H+ + Bactoprenyl diphosphate  (cytosol)
   Genes: ntr:B0W44_15005

13. 1-Deoxy-D-xylulose-5-phosphate isomeroreductase, EC 1.1.1.267
   2-C-methyl-D-erythritol4-phosphate + NADP <=> NADPH + H+ + 1-deoxy-D-xylulose5-phosphate  (cytosol)
   Genes: ntr:B0W44_14995